MGYG000308428.gff (ParkinsonLab/ChickenGIT_modeling): formate assimilation into 5,10-methylenetetrahydrofolate
Organism: an organism or community that the file does not name
3 reactions and 2 genes.

1. Formate:tetrahydrofolate ligase (ADP-forming) (rxn00690_c0), EC 6.3.4.3
   ATP + Formate + Tetrahydrofolate => Phosphate + ADP + 10-Formyltetrahydrofolate  (cytosol)
   Genes: MGYG000308428_23_15531_17108

2. 5,10-Methenyltetrahydrofolate 5-hydrolase(decyclizing) (rxn01211_c0), EC 3.5.4.9
   H2O + 5-10-Methenyltetrahydrofolate <=> H+ + 10-Formyltetrahydrofolate  (cytosol)
   Genes: MGYG000308428_10_17788_18594

3. 5,10-methylenetetrahydrofolate:NADP+ oxidoreductase (rxn00907_c0), EC 1.5.1.5
   NADP + 5-10-Methylenetetrahydrofolate <=> NADPH + 5-10-Methenyltetrahydrofolate  (cytosol)
   Genes: MGYG000308428_10_17788_18594